Pathway: Microbial metabolism in diverse environments - Nocardioides okcheonensis (part 2 of 2)
KEGG pathway noq01120
Organism: Nocardioides okcheonensis (Prokaryotes > Bacteria > Actinomycetota > Nocardioides)
The steps and any description are KEGG's general ones. This genome's genes are matched to them by orthology.

[Further reactions]
  Phosphoenolpyruvate <=> Enolpyruvoyl-2-diphospho-5'-guanosine. Phosphoenolpyruvate + GTP <=> Enolpyruvoyl-2-diphospho-5'-guanosine + Diphosphate (R12646, EC 2.7.7.105). Catalysed by 2-phospho-L-lactate/phosphoenolpyruvate guanylyltransferase: cofC, LN652_12925.
  Enolpyruvoyl-2-diphospho-5'-guanosine + 7,8-Didemethyl-8-hydroxy-5-deazariboflavin <=> Dehydro coenzyme F420-0. Enolpyruvoyl-2-diphospho-5'-guanosine + 7,8-Didemethyl-8-hydroxy-5-deazariboflavin <=> GMP + Dehydro coenzyme F420-0 (R12648, EC 2.7.8.28). Catalysed by LPPG:FO 2-phospho-L-lactate transferase: cofD.
  Pyruvate <=> Acetyl-CoA. Pyruvate + CoA + NAD+ <=> Acetyl-CoA + CO2 + NADH + H+ (R00209, EC 1.2.1.104). Catalysed by pyruvate dehydrogenase E1 component: aceE (LN652_20910); dihydrolipoyl dehydrogenase: lpdA (LN652_00505), lpdA (LN652_18440); pyruvate dehydrogenase E2 component (dihydrolipoyllysine-residue acetyltransferase): sucB (LN652_00500).
  Succinate semialdehyde <=> Succinate. Succinate semialdehyde + NAD+ + H2O <=> Succinate + NADH + H+ (R00713, EC 1.2.1.16). Catalysed by succinate-semialdehyde dehydrogenase / glutarate-semialdehyde dehydrogenase: LN652_04330, LN652_17240, LN652_17865.
  Succinate semialdehyde <=> Succinate. Succinate semialdehyde + NADP+ + H2O <=> Succinate + NADPH + H+ (R00714, EC 1.2.1.16, 1.2.1.79). Catalysed by succinate-semialdehyde dehydrogenase / glutarate-semialdehyde dehydrogenase: LN652_04330, LN652_17240, LN652_17865.
  (S)-3-Hydroxybutanoyl-CoA <=> Acetoacetyl-CoA. (S)-3-Hydroxybutanoyl-CoA + NADP+ <=> Acetoacetyl-CoA + NADPH + H+ (R01976, EC 1.1.1.157). Catalysed by 3-hydroxybutyryl-CoA dehydrogenase: LN652_20165.
  Oxaloacetate <=> Phosphoenolpyruvate. GTP + Oxaloacetate <=> GDP + Phosphoenolpyruvate + CO2 (R00431, EC 4.1.1.32). Catalysed by phosphoenolpyruvate carboxykinase (GTP): LN652_14435, LN652_14445.
  Oxaloacetate <=> Phosphoenolpyruvate. ITP + Oxaloacetate <=> IDP + Phosphoenolpyruvate + CO2 (R00726, EC 4.1.1.32). Catalysed by phosphoenolpyruvate carboxykinase (GTP): LN652_14435, LN652_14445.
  L-Glutamate <=> L-Glutamine. 2 L-Glutamate + NADP+ <=> L-Glutamine + 2-Oxoglutarate + NADPH + H+ (R00114, EC 1.4.1.13). Catalysed by glutamate synthase (NADPH) large chain: gltB; glutamate synthase (NADPH) small chain: LN652_01060.
  L-Glutamate <=> 2-Oxoglutarate. L-Glutamate + NAD+ + H2O <=> 2-Oxoglutarate + Ammonia + NADH + H+ (R00243, EC 1.4.1.2). Catalysed by glutamate dehydrogenase: LN652_07800.
  2-Oxoglutarate <=> Succinyl-CoA. 2-Oxoglutarate + CoA + NAD+ <=> Succinyl-CoA + CO2 + NADH + H+ (R08549, EC 1.2.1.105). Catalysed by dihydrolipoyl dehydrogenase: lpdA; multifunctional 2-oxoglutarate metabolism enzyme: LN652_19940.
  4-Aminobutanoate <=> Succinate semialdehyde. 4-Aminobutanoate + 2-Oxoglutarate <=> Succinate semialdehyde + L-Glutamate (R01648, EC 2.6.1.19). Catalysed by 4-aminobutyrate aminotransferase / (S)-3-amino-2-methylpropionate transaminase / 5-aminovalerate transaminase: gabT.
  L-Glutamate <=> L-Glutamyl-tRNA(Glu). tRNA(Glu) + L-Glutamate + ATP <=> L-Glutamyl-tRNA(Glu) + Diphosphate + AMP (R05578, EC 6.1.1.17). Catalysed by glutamyl-tRNA synthetase: gltX (LN652_06185).
  L-Glutamyl-tRNA(Glu) <=> (S)-4-Amino-5-oxopentanoate. L-Glutamyl-tRNA(Glu) + NADPH + H+ <=> (S)-4-Amino-5-oxopentanoate + tRNA(Glu) + NADP+ (R04109, EC 1.2.1.70). Catalysed by glutamyl-tRNA reductase: LN652_15995.
  (S)-4-Amino-5-oxopentanoate <=> 5-Aminolevulinate. 5-Aminolevulinate <=> (S)-4-Amino-5-oxopentanoate (R02272, EC 5.4.3.8). Catalysed by glutamate-1-semialdehyde 2,1-aminomutase: hemL (LN652_16020), LN652_17235.
  5-Aminolevulinate <=> Porphobilinogen. 2 5-Aminolevulinate <=> Porphobilinogen + 2 H2O (R00036, EC 4.2.1.24). Catalysed by porphobilinogen synthase: hemB (LN652_16010).
  Porphobilinogen <=> Hydroxymethylbilane. 4 Porphobilinogen + H2O <=> Hydroxymethylbilane + 4 Ammonia (R00084, EC 2.5.1.61). Catalysed by hydroxymethylbilane synthase: hemC (LN652_16000).
  Hydroxymethylbilane <=> Uroporphyrinogen III. Hydroxymethylbilane <=> Uroporphyrinogen III + H2O (R03165, EC 4.2.1.75). Catalysed by uroporphyrinogen III methyltransferase / synthase: LN652_16005.
  Uroporphyrinogen III <=> Precorrin 2. 2 S-Adenosyl-L-methionine + Uroporphyrinogen III <=> 2 S-Adenosyl-L-homocysteine + Precorrin 2 (R03194, EC 2.1.1.107). Catalysed by uroporphyrin-III C-methyltransferase / precorrin-2 dehydrogenase / sirohydrochlorin ferrochelatase: cobA (LN652_03655); uroporphyrinogen III methyltransferase / synthase: LN652_16005.
  Precorrin 2 <=> Sirohydrochlorin. Precorrin 2 + NAD+ <=> Sirohydrochlorin + NADH + H+ (R03947, EC 1.3.1.76). Catalysed by uroporphyrin-III C-methyltransferase / precorrin-2 dehydrogenase / sirohydrochlorin ferrochelatase: cobA.
  3-Phospho-D-glycerate <=> 3-Phosphonooxypyruvate. 3-Phospho-D-glycerate + NAD+ <=> 3-Phosphonooxypyruvate + NADH + H+ (R01513, EC 1.1.1.95). Catalysed by D-3-phosphoglycerate dehydrogenase / 2-oxoglutarate reductase: serA (LN652_06395).
  D-Fructose 6-phosphate <=> D-Fructose 1,6-bisphosphate. Diphosphate + D-Fructose 6-phosphate <=> Orthophosphate + D-Fructose 1,6-bisphosphate (R00764, EC 2.7.1.90). Catalysed by diphosphate-dependent phosphofructokinase: LN652_05040.
  D-Ribose 5-phosphate <=> 5-Phospho-alpha-D-ribose 1-diphosphate. ATP + D-Ribose 5-phosphate <=> AMP + 5-Phospho-alpha-D-ribose 1-diphosphate (R01049, EC 2.7.6.1). Catalysed by ribose-phosphate pyrophosphokinase: LN652_09000.
  L-Serine <=> 5,10-Methylenetetrahydromethanopterin. L-Serine + 5,6,7,8-Tetrahydromethanopterin <=> 5,10-Methylenetetrahydromethanopterin + Glycine + H2O (R09099, EC 2.1.2.1). Catalysed by glycine hydroxymethyltransferase: LN652_00890.
  2-Phospho-D-glycerate <=> 3-Phospho-D-glycerate (R01518, EC 5.4.2.11). Catalysed by 2,3-bisphosphoglycerate-dependent phosphoglycerate mutase: LN652_16820.
  alpha-D-Glucose 6-phosphate <=> beta-D-Fructose 6-phosphate (R02740, EC 5.3.1.9). Catalysed by glucose-6-phosphate isomerase: pgi.
  Homogentisate <=> 4-Maleylacetoacetate. Homogentisate + Oxygen <=> 4-Maleylacetoacetate (R02519, EC 1.13.11.5). Catalysed by homogentisate 1,2-dioxygenase: LN652_16350.
  Maleylpyruvate <=> 3-Fumarylpyruvate (R03868, EC 5.2.1.4). Catalysed by maleylpyruvate isomerase: LN652_04090.
  D-Gluconic acid <=> 6-Phospho-D-gluconate. ATP + D-Gluconic acid <=> ADP + 6-Phospho-D-gluconate (R01737, EC 2.7.1.12). Catalysed by gluconokinase: LN652_09380.
  L-Aspartate 4-semialdehyde <=> (2S,4S)-4-Hydroxy-2,3,4,5-tetrahydrodipicolinate. L-Aspartate 4-semialdehyde + Pyruvate <=> (2S,4S)-4-Hydroxy-2,3,4,5-tetrahydrodipicolinate + H2O (R10147, EC 4.3.3.7). Catalysed by 4-hydroxy-tetrahydrodipicolinate synthase: dapA (LN652_00570), LN652_15070.
  Pimeloyl-CoA <=> 6-Carboxyhex-2-enoyl-CoA. Pimeloyl-CoA + NAD+ <=> 6-Carboxyhex-2-enoyl-CoA + NADH + H+ (R05311, EC 1.3.1.62). Catalysed by pimeloyl-CoA dehydrogenase large subunit: LN652_17595; pimeloyl-CoA dehydrogenase small subunit: LN652_17590.
  3-Hydroxypimeloyl-CoA <=> 3-Oxopimeloyl-CoA. 3-Hydroxypimeloyl-CoA + NAD+ <=> 3-Oxopimeloyl-CoA + NADH + H+ (R05305, EC 1.1.1.35). Catalysed by 3-hydroxyacyl-CoA dehydrogenase / enoyl-CoA hydratase / 3-hydroxybutyryl-CoA epimerase: LN652_12155.
  3-Oxopimeloyl-CoA <=> Glutaryl-CoA. 3-Oxopimeloyl-CoA + CoA <=> Glutaryl-CoA + Acetyl-CoA (R05586, EC 2.3.1.16). Catalysed by acetyl-CoA acyltransferase: LN652_01605.
  Xanthine <=> Urate. Xanthine + NAD+ + H2O <=> Urate + NADH + H+ (R02103, EC 1.17.1.4). Catalysed by xanthine dehydrogenase YagR molybdenum-binding subunit: LN652_00455; xanthine dehydrogenase YagS FAD-binding subunit: LN652_00460; xanthine dehydrogenase YagT iron-sulfur-binding subunit: LN652_00465.
  Ammonia <=> L-Glutamine. ATP + L-Glutamate + Ammonia <=> ADP + Orthophosphate + L-Glutamine (R00253, EC 6.3.1.2). Catalysed by glutamine synthetase: glnA (LN652_00435), LN652_03535, glnA (LN652_21285).
  Acrylic acid <=> Acrylamide. Acrylic acid + Ammonia <=> Acrylamide + H2O (R05551, EC 3.5.1.4). Catalysed by amidase: LN652_06245, LN652_16410, LN652_19265.
  3'-Phosphoadenylyl sulfate <=> Adenylyl sulfate. 3'-Phosphoadenylyl sulfate + H2O <=> Adenylyl sulfate + Orthophosphate (R00508, EC 3.1.3.7). Catalysed by 3'(2'), 5'-bisphosphate nucleotidase: LN652_08835.
  O-Succinyl-L-homoserine + Hydrogen sulfide <=> L-Homocysteine + Succinate (R01288, EC 2.5.1.48). Catalysed by cystathionine gamma-synthase: LN652_06030, LN652_08555.
  Hydrogen sulfide <=> Polysulfide. n Hydrogen sulfide + n Quinone <=> Polysulfide + n Hydroquinone (R10152, EC 1.8.5.4). Catalysed by sulfide:quinone oxidoreductase: LN652_09675.
  Thiosulfate <=> Sulfite. Thiosulfate + Cyanide ion <=> Sulfite + Thiocyanate (R01931, EC 2.8.1.1). Catalysed by thiosulfate/3-mercaptopyruvate sulfurtransferase: LN652_01390, LN652_10550.
  Carbamoyl phosphate <=> Ammonia + CO2. ATP + Ammonia + HCO3- <=> ADP + Carbamoyl phosphate + H2O (R00150, EC 2.7.2.2). Catalysed by carbamate kinase: LN652_19330.
  D-Glucose 1-phosphate <=> UDP-glucose. UTP + D-Glucose 1-phosphate <=> Diphosphate + UDP-glucose (R00289, EC 2.7.7.9). Catalysed by UTP--glucose-1-phosphate uridylyltransferase: LN652_10010.
  UDP-glucose <=> UDP-glucuronate. UDP-glucose + H2O + 2 NAD+ <=> UDP-glucuronate + 2 NADH + 2 H+ (R00286, EC 1.1.1.22). Catalysed by UDPglucose 6-dehydrogenase: LN652_12305.
  O-Phospho-L-serine <=> L-Serine. O-Phospho-L-serine + H2O <=> L-Serine + Orthophosphate (R00582, EC 3.1.3.3). Catalysed by phosphoserine phosphatase: serB (LN652_03735).
  Ethanol <=> Acetaldehyde. Ethanol + NADP+ <=> Acetaldehyde + NADPH + H+ (R00746, EC 1.1.1.2). Catalysed by alcohol dehydrogenase (NADP+): LN652_17105.
  Ethanol <=> Acetaldehyde. Ethanol + NAD+ <=> Acetaldehyde + NADH + H+ (R00754, EC 1.1.1.1). Catalysed by alcohol dehydrogenase, propanol-preferring: LN652_09565, LN652_13855.
  D-Fructose 1-phosphate <=> Glycerone phosphate. D-Fructose 1-phosphate <=> Glycerone phosphate + D-Glyceraldehyde (R02568, EC 4.1.2.13). Catalysed by fructose-bisphosphate aldolase, class II: fbaA.
  alpha-D-Glucose <=> beta-D-Glucose (R01602, EC 5.1.3.3). Catalysed by aldose 1-epimerase: LN652_03465.
  beta-D-Glucose <=> beta-D-Glucose 6-phosphate. ATP + beta-D-Glucose <=> ADP + beta-D-Glucose 6-phosphate (R01600, EC 2.7.1.2). Catalysed by glucokinase: LN652_05135, LN652_07525.
  beta-D-Glucose <=> beta-D-Glucose 6-phosphate. Polyphosphate + beta-D-Glucose <=> Polyphosphate + beta-D-Glucose 6-phosphate (R02187, EC 2.7.1.63). Catalysed by polyphosphate glucokinase: LN652_13385.
  alpha-D-Glucose <=> alpha-D-Glucose 6-phosphate. ATP + alpha-D-Glucose <=> ADP + alpha-D-Glucose 6-phosphate (R01786, EC 2.7.1.2). Catalysed by glucokinase: LN652_05135, LN652_07525.
  alpha-D-Glucose <=> alpha-D-Glucose 6-phosphate. Polyphosphate + alpha-D-Glucose <=> Polyphosphate + alpha-D-Glucose 6-phosphate (R02189, EC 2.7.1.63). Catalysed by polyphosphate glucokinase: LN652_13385.
  D-Glucose 1-phosphate <=> alpha-D-Glucose 6-phosphate (R00959, EC 5.4.2.2). Catalysed by phosphoglucomutase: pgm (LN652_00945).
  Butanoyl-CoA <=> Crotonoyl-CoA. Butanoyl-CoA + NADP+ <=> Crotonoyl-CoA + NADPH + H+ (R09738, EC 1.3.1.86). Catalysed by crotonyl-CoA reductase: ccrA (LN652_20215).
  Benzoyl phosphate <=> Benzoate. Benzoyl phosphate + H2O <=> Benzoate + Orthophosphate (R01421, EC 3.6.1.7). Catalysed by acylphosphatase: LN652_11055.
  Cholesterol <=> Cholest-4-en-3-one. Cholesterol + Oxygen <=> Cholest-4-en-3-one + Hydrogen peroxide (R01459, EC 1.1.3.6). Catalysed by cholesterol oxidase: LN652_17870.
  Pyridoxamine <=> Pyridoxal. Pyridoxamine + H2O + Oxygen <=> Pyridoxal + Ammonia + Hydrogen peroxide (R01710, EC 1.4.3.5). Catalysed by pyridoxamine 5'-phosphate oxidase: pdxH (LN652_10130).
  Pyridoxine <=> Pyridoxal. Pyridoxine + Oxygen <=> Pyridoxal + Hydrogen peroxide (R01711, EC 1.4.3.5). Catalysed by pyridoxamine 5'-phosphate oxidase: pdxH.
  L-Homoserine <=> O-Phospho-L-homoserine. ATP + L-Homoserine <=> ADP + O-Phospho-L-homoserine (R01771, EC 2.7.1.39). Catalysed by homoserine kinase: thrB (LN652_19990).
  O-Phospho-L-homoserine <=> L-Threonine. O-Phospho-L-homoserine + H2O <=> L-Threonine + Orthophosphate (R01466, EC 4.2.3.1). Catalysed by threonine synthase: thrC (LN652_16970), thrC (LN652_19985).
  L-Threonine <=> Glycine. L-Threonine <=> Glycine + Acetaldehyde (R00751, EC 4.1.2.48). Catalysed by threonine aldolase: LN652_05020.
  L-Homoserine <=> L-Aspartate 4-semialdehyde. L-Homoserine + NAD+ <=> L-Aspartate 4-semialdehyde + NADH + H+ (R01773, EC 1.1.1.3). Catalysed by homoserine dehydrogenase: LN652_19980.
  L-Homoserine <=> L-Aspartate 4-semialdehyde. L-Homoserine + NADP+ <=> L-Aspartate 4-semialdehyde + NADPH + H+ (R01775, EC 1.1.1.3). Catalysed by homoserine dehydrogenase: LN652_19980.
  (S)-Lactate <=> Pyruvate. (S)-Lactate + NAD+ <=> Pyruvate + NADH + H+ (R00703, EC 1.1.1.27). Catalysed by L-lactate dehydrogenase: LN652_17845.
  N-Succinyl-LL-2,6-diaminoheptanedioate <=> LL-2,6-Diaminoheptanedioate. N-Succinyl-LL-2,6-diaminoheptanedioate + H2O <=> Succinate + LL-2,6-Diaminoheptanedioate (R02734, EC 3.5.1.18). Catalysed by succinyl-diaminopimelate desuccinylase: dapE (LN652_07920).
  LL-2,6-Diaminoheptanedioate <=> meso-2,6-Diaminoheptanedioate (R02735, EC 5.1.1.7). Catalysed by diaminopimelate epimerase: dapF (LN652_09730).
  meso-2,6-Diaminoheptanedioate <=> L-Lysine. meso-2,6-Diaminoheptanedioate <=> L-Lysine + CO2 (R00451, EC 4.1.1.20). Catalysed by diaminopimelate decarboxylase: lysA (LN652_19975).
  D-Fructose <=> D-Fructose 1-phosphate. Protein N(pi)-phospho-L-histidine + D-Fructose <=> Protein histidine + D-Fructose 1-phosphate (R03232, EC 2.7.1.202). Catalysed by fructose PTS system EIIBC or EIIC component: LN652_05510.
  2-Carboxy-2,5-dihydro-5-oxofuran-2-acetate <=> 2-Oxo-2,3-dihydrofuran-5-acetate. 2-Carboxy-2,5-dihydro-5-oxofuran-2-acetate <=> 2-Oxo-2,3-dihydrofuran-5-acetate + CO2 (R03470, EC 4.1.1.44). Catalysed by 4-carboxymuconolactone decarboxylase: LN652_15535.
  D-Allose 6-phosphate <=> D-Allulose 6-phosphate (R09030, EC 5.3.1.6). Catalysed by ribose 5-phosphate isomerase B: LN652_06995.
  3-Hydroxy-3-(4-methylpent-3-en-1-yl)glutaryl-CoA <=> 7-Methyl-3-oxo-6-octenoyl-CoA. 3-Hydroxy-3-(4-methylpent-3-en-1-yl)glutaryl-CoA <=> 7-Methyl-3-oxo-6-octenoyl-CoA + Acetate (R08090, EC 4.1.3.4). Catalysed by hydroxymethylglutaryl-CoA lyase: LN652_13495.
  7-Methyl-3-oxo-6-octenoyl-CoA <=> 5-Methylhex-4-enoyl-CoA + Acetyl-CoA. 7-Methyl-3-oxo-6-octenoyl-CoA + CoA <=> 5-Methylhex-4-enoyl-CoA + Acetyl-CoA (R08091, EC 2.3.1.16). Catalysed by acetyl-CoA acyltransferase: LN652_01605.
  (2E)-5-Methylhexa-2,4-dienoyl-CoA <=> 3-Hydroxy-5-methylhex-4-enoyl-CoA. (2E)-5-Methylhexa-2,4-dienoyl-CoA + H2O <=> 3-Hydroxy-5-methylhex-4-enoyl-CoA (R08093, EC 4.2.1.17). Catalysed by enoyl-CoA hydratase: LN652_19410, LN652_20340; 3-hydroxyacyl-CoA dehydrogenase / enoyl-CoA hydratase / 3-hydroxybutyryl-CoA epimerase: LN652_12155.
  3-Hydroxy-5-methylhex-4-enoyl-CoA <=> 5-Methyl-3-oxo-4-hexenoyl-CoA. 3-Hydroxy-5-methylhex-4-enoyl-CoA + NAD+ <=> 5-Methyl-3-oxo-4-hexenoyl-CoA + NADH + H+ (R08094, EC 1.1.1.35). Catalysed by 3-hydroxyacyl-CoA dehydrogenase / enoyl-CoA hydratase / 3-hydroxybutyryl-CoA epimerase: LN652_12155.
  5-Methyl-3-oxo-4-hexenoyl-CoA <=> 3-Methylcrotonyl-CoA. 5-Methyl-3-oxo-4-hexenoyl-CoA + CoA <=> 3-Methylcrotonyl-CoA + Acetyl-CoA (R08095, EC 2.3.1.16). Catalysed by acetyl-CoA acyltransferase: LN652_01605.
  O-Phospho-L-serine <=> 3-Phosphonooxypyruvate. O-Phospho-L-serine + 2-Oxoglutarate <=> 3-Phosphonooxypyruvate + L-Glutamate (R04173, EC 2.6.1.52). Catalysed by phosphoserine aminotransferase: serC (LN652_10160).
  2,3,4,5-Tetrahydrodipicolinate <=> (2S,4S)-4-Hydroxy-2,3,4,5-tetrahydrodipicolinate. 2,3,4,5-Tetrahydrodipicolinate + NAD+ + H2O <=> (2S,4S)-4-Hydroxy-2,3,4,5-tetrahydrodipicolinate + NADH + H+ (R04198, EC 1.17.1.8). Catalysed by 4-hydroxy-tetrahydrodipicolinate reductase: dapB (LN652_05440).
  2,3,4,5-Tetrahydrodipicolinate <=> (2S,4S)-4-Hydroxy-2,3,4,5-tetrahydrodipicolinate. 2,3,4,5-Tetrahydrodipicolinate + NADP+ + H2O <=> (2S,4S)-4-Hydroxy-2,3,4,5-tetrahydrodipicolinate + NADPH + H+ (R04199, EC 1.17.1.8). Catalysed by 4-hydroxy-tetrahydrodipicolinate reductase: dapB.
  2,3,4,5-Tetrahydrodipicolinate <=> N-Succinyl-2-L-amino-6-oxoheptanedioate. Succinyl-CoA + 2,3,4,5-Tetrahydrodipicolinate + H2O <=> CoA + N-Succinyl-2-L-amino-6-oxoheptanedioate (R04365, EC 2.3.1.117). Catalysed by 2,3,4,5-tetrahydropyridine-2,6-dicarboxylate N-succinyltransferase: dapD (LN652_07955).
  N-Succinyl-LL-2,6-diaminoheptanedioate <=> N-Succinyl-2-L-amino-6-oxoheptanedioate. N-Succinyl-LL-2,6-diaminoheptanedioate + 2-Oxoglutarate <=> N-Succinyl-2-L-amino-6-oxoheptanedioate + L-Glutamate (R04475, EC 2.6.1.17). Catalysed by acetylornithine/N-succinyldiaminopimelate aminotransferase: LN652_03365; N-succinyldiaminopimelate aminotransferase: LN652_11180.
  1,2-Dichloroethane <=> 2-Chloroethanol. 1,2-Dichloroethane + H2O <=> 2-Chloroethanol + Hydrochloric acid (R05284, EC 3.8.1.5). Catalysed by haloalkane dehalogenase: LN652_12565.
  Chloroacetaldehyde <=> Chloroacetic acid. Chloroacetaldehyde + NAD+ + H2O <=> Chloroacetic acid + NADH + H+ (R05286, EC 1.2.1.3). Catalysed by aldehyde dehydrogenase (NAD+): LN652_15580, LN652_18330.
  trans-1,3-Dichloropropene <=> trans-3-Chloro-2-propene-1-ol. trans-1,3-Dichloropropene + H2O <=> trans-3-Chloro-2-propene-1-ol + Hydrochloric acid (R05367, EC 3.8.1.5). Catalysed by haloalkane dehalogenase: LN652_12565.
  trans-3-Chloro-2-propene-1-ol <=> trans-3-Chloroallyl aldehyde. trans-3-Chloro-2-propene-1-ol + NAD+ <=> trans-3-Chloroallyl aldehyde + NADH + H+ (R05233, EC 1.1.1.1). Catalysed by alcohol dehydrogenase, propanol-preferring: LN652_09565, LN652_13855.
  trans-3-Chloroallyl aldehyde <=> trans-3-Chloroacrylic acid. trans-3-Chloroallyl aldehyde + H2O <=> trans-3-Chloroacrylic acid + 2 H+ (R05237, EC 1.2.1.3). Catalysed by aldehyde dehydrogenase (NAD+): LN652_15580, LN652_18330.
  cis-1,3-Dichloropropene <=> cis-3-Chloro-2-propene-1-ol. cis-1,3-Dichloropropene + H2O <=> cis-3-Chloro-2-propene-1-ol + Hydrochloric acid (R05368, EC 3.8.1.5). Catalysed by haloalkane dehalogenase: LN652_12565.
  cis-3-Chloro-2-propene-1-ol <=> cis-3-Chloroallyl aldehyde. cis-3-Chloro-2-propene-1-ol + NAD+ <=> cis-3-Chloroallyl aldehyde + NADH + H+ (R05234, EC 1.1.1.1). Catalysed by alcohol dehydrogenase, propanol-preferring: LN652_09565, LN652_13855.
  cis-3-Chloroallyl aldehyde <=> cis-3-Chloroacrylic acid. cis-3-Chloroallyl aldehyde + H2O <=> cis-3-Chloroacrylic acid + 2 H+ (R05238, EC 1.2.1.3). Catalysed by aldehyde dehydrogenase (NAD+): LN652_15580, LN652_18330.
  1,3,4,6-Tetrachloro-1,4-cyclohexadiene <=> 2,4,5-Trichloro-2,5-cyclohexadiene-1-ol. 1,3,4,6-Tetrachloro-1,4-cyclohexadiene + H2O <=> 2,4,5-Trichloro-2,5-cyclohexadiene-1-ol + Hydrochloric acid (R05369, EC 3.8.1.5). Catalysed by haloalkane dehalogenase: LN652_12565.
  2,4,5-Trichloro-2,5-cyclohexadiene-1-ol <=> 2,5-Dichloro-2,5-cyclohexadiene-1,4-diol. 2,4,5-Trichloro-2,5-cyclohexadiene-1-ol + H2O <=> 2,5-Dichloro-2,5-cyclohexadiene-1,4-diol + Hydrochloric acid (R05370, EC 3.8.1.5). Catalysed by haloalkane dehalogenase: LN652_12565.
  Benzoylacetyl-CoA <=> Benzoyl-CoA. Benzoylacetyl-CoA + CoA <=> Benzoyl-CoA + Acetyl-CoA (R05506, EC 2.3.1.16). Catalysed by acetyl-CoA acyltransferase: LN652_01605.
  Phenylpropanoate <=> cis-3-(Carboxy-ethyl)-3,5-cyclo-hexadiene-1,2-diol. Phenylpropanoate + Oxygen + NADH + H+ <=> cis-3-(Carboxy-ethyl)-3,5-cyclo-hexadiene-1,2-diol + NAD+ (R06782, EC 1.14.12.19). Catalysed by 3-phenylpropionate/trans-cinnamate dioxygenase ferredoxin component: LN652_03930.
  1-Hydroxymethylnaphthalene <=> 1-Naphthaldehyde. 1-Hydroxymethylnaphthalene + NAD+ <=> 1-Naphthaldehyde + NADH + H+ (R06917, EC 1.1.1.1). Catalysed by alcohol dehydrogenase, propanol-preferring: LN652_09565, LN652_13855.
  (2-Naphthyl)methanol <=> 2-Naphthaldehyde. (2-Naphthyl)methanol + NAD+ <=> 2-Naphthaldehyde + NADH + H+ (R06927, EC 1.1.1.1). Catalysed by alcohol dehydrogenase, propanol-preferring: LN652_09565, LN652_13855.
  2-Phenylacetamide <=> Phenylacetic acid. 2-Phenylacetamide + H2O <=> Phenylacetic acid + Ammonia (R02540, EC 3.5.1.4). Catalysed by amidase: LN652_06245, LN652_16410, LN652_19265.
  beta-1,2,3,4,5,6-Hexachlorocyclohexane <=> beta-2,3,4,5,6-Pentachlorocyclohexanol. beta-1,2,3,4,5,6-Hexachlorocyclohexane + H2O <=> beta-2,3,4,5,6-Pentachlorocyclohexanol + Hydrochloric acid (R07669, EC 3.8.1.5). Catalysed by haloalkane dehalogenase: LN652_12565.
  beta-2,3,4,5,6-Pentachlorocyclohexanol <=> beta-2,3,5,6-Tetrachloro-1,4-cyclohexanediol. beta-2,3,4,5,6-Pentachlorocyclohexanol + H2O <=> beta-2,3,5,6-Tetrachloro-1,4-cyclohexanediol + Hydrochloric acid (R07670, EC 3.8.1.5). Catalysed by haloalkane dehalogenase: LN652_12565.
  Thiobenzamide <=> Thiobenzamide S-oxide. Thiobenzamide + Oxygen + NADPH + H+ <=> Thiobenzamide S-oxide + NADP+ + H2O (R07836, EC 1.14.13.-). Catalysed by monooxygenase: LN652_12230.
  Thiobenzamide S-oxide <=> Thiobenzamide S,S-dioxide. Thiobenzamide S-oxide + NADPH + H+ + Oxygen <=> Thiobenzamide S,S-dioxide + NADP+ + H2O (R07837, EC 1.14.13.-). Catalysed by monooxygenase: LN652_12230.
  Benzamide <=> Benzoate. Benzamide + H2O <=> Benzoate + Ammonia (R05590, EC 3.5.1.4). Catalysed by amidase: LN652_06245, LN652_16410, LN652_19265.
  Trinitrotoluene <=> 4-Hydroxylamino-2,6-dinitrotoluene. Trinitrotoluene + 2 NADPH + 2 H+ <=> 4-Hydroxylamino-2,6-dinitrotoluene + 2 NADP+ + H2O (R08014, EC 1.-.-.-). Catalysed by N-ethylmaleimide reductase: LN652_14740, nemA (LN652_16390).
  Trinitrotoluene <=> 4-Hydroxylamino-2,6-dinitrotoluene. Trinitrotoluene + 2 NADH + 2 H+ <=> 4-Hydroxylamino-2,6-dinitrotoluene + 2 NAD+ + H2O (R08017, EC 1.-.-.-). Catalysed by N-ethylmaleimide reductase: LN652_14740, nemA.
  Trinitrotoluene <=> 2-Hydroxylamino-4,6-dinitrotoluene. Trinitrotoluene + 2 NADH + 2 H+ <=> 2-Hydroxylamino-4,6-dinitrotoluene + 2 NAD+ + H2O (R08042, EC 1.-.-.-). Catalysed by N-ethylmaleimide reductase: LN652_14740, nemA.
  Methanesulfonic acid <=> Sulfite. Methanesulfonic acid + Reduced FMN + Oxygen <=> FMN + Sulfite + H2O + Formaldehyde (R10206, EC 1.14.14.34, 1.14.14.5). Catalysed by FMN reductase: LN652_09180, LN652_12480; alkanesulfonate monooxygenase: LN652_09185, LN652_14710.
  3,24-Dioxocholest-4-en-26-oyl-CoA <=> 3-Oxochol-4-en-24-oyl-CoA. 3,24-Dioxocholest-4-en-26-oyl-CoA + CoA <=> 3-Oxochol-4-en-24-oyl-CoA + Propanoyl-CoA (R13467, EC 2.3.1.16). Catalysed by acetyl-CoA acyltransferase: LN652_01605.
  3,22-Dioxochol-4-en-24-oyl-CoA <=> 3-Oxopregnene-20-carboxyl-CoA. 3,22-Dioxochol-4-en-24-oyl-CoA + CoA <=> 3-Oxopregnene-20-carboxyl-CoA + Acetyl-CoA (R13471, EC 2.3.1.16). Catalysed by acetyl-CoA acyltransferase: LN652_01605.
  (2E)-3-[(3aS,4S,5R,7aS)-5-Hydroxy-7a-methyl-1-oxooctahydro-1H-inden-4-yl]prop-2-enoyl-CoA <=> 3-[(3aS,4S,5R,7aS)-5-Hydroxy-7a-methyl-1-oxooctahydro-1H-inden-4-yl]-3-hydroxypropanoyl-CoA. (2E)-3-[(3aS,4S,5R,7aS)-5-Hydroxy-7a-methyl-1-oxooctahydro-1H-inden-4-yl]prop-2-enoyl-CoA + H2O <=> 3-[(3aS,4S,5R,7aS)-5-Hydroxy-7a-methyl-1-oxooctahydro-1H-inden-4-yl]-3-hydroxypropanoyl-CoA (R13477, EC 4.2.1.-). Catalysed by enoyl-CoA hydratase: LN652_18300.
  3-[(3aS,4S,5R,7aS)-5-Hydroxy-7a-methyl-1-oxooctahydro-1H-inden-4-yl]-3-oxopropanoyl-CoA <=> (3aS,4S,5R,7aS)-5-Hydroxy-7a-methyl-1-oxooctahydro-1H-indene-4-carboxyl-CoA + Acetyl-CoA. 3-[(3aS,4S,5R,7aS)-5-Hydroxy-7a-methyl-1-oxooctahydro-1H-inden-4-yl]-3-oxopropanoyl-CoA + CoA <=> (3aS,4S,5R,7aS)-5-Hydroxy-7a-methyl-1-oxooctahydro-1H-indene-4-carboxyl-CoA + Acetyl-CoA (R13479, EC 2.3.1.16). Catalysed by acetyl-CoA acyltransferase: LN652_01605.
  9-Carboxy-6-methyl-3,7-dioxononanoyl-CoA <=> 7-Carboxy-4-methyl-5-oxoheptanoyl-CoA. 9-Carboxy-6-methyl-3,7-dioxononanoyl-CoA + CoA <=> 7-Carboxy-4-methyl-5-oxoheptanoyl-CoA + Acetyl-CoA (R13483, EC 2.3.1.16). Catalysed by acetyl-CoA acyltransferase: LN652_01605.

[Other genes on the map]
  LN652_12245: CoA transferase [K01796; EC 5.1.99.4]
  sfnG (LN652_09195): dimethyl sulfone monooxygenase SfnG [K17228; EC 1.14.14.35]

[Modules complete in this genome]
  Pentose phosphate pathway (Pentose phosphate cycle) (M00004)
  Pentose phosphate pathway, oxidative phase, glucose-6P => ribulose-5P (M00006)
  Pentose phosphate pathway, non-oxidative phase, fructose-6P => ribose-5P (M00007)
  Entner-Doudoroff pathway, glucose-6P => glyceraldehyde-3P + pyruvate (M00008)
